Synthesis and degradation of ketone bodies in Mycobacterium sp. MOTT36Y
Subsystem of Path2Models BMID000000142754, a genome-scale metabolic model of Mycobacterium sp. MOTT36Y. It holds 4 reactions and 22 genes.
The model assigns no subsystems; reactions are grouped by the KEGG pathway of their KEGG reaction, so a group may be only a fragment of its pathway. Arrows are two-way because the pipeline did not curate directions.

1. Acetoacetate carboxy-lyase (acetone-forming), EC 4.1.1.4
   H(+) + acetoacetate <=> CO(2) + acetone  (intracellular)
   Genes: W7S_16890
   KEGG R01366

2. succinyl-CoA:acetoacetate CoA-transferase, EC 2.8.3.5
   acetoacetate + succinyl-CoA(5-) <=> acetoacetyl-CoA(4-) + succinate(2-)  (intracellular)
   Genes: W7S_23570
   KEGG R00410

3. Acetyl-CoA:acetyl-CoA C-acetyltransferase, EC 2.3.1.16, 2.3.1.9
   CoA + acetoacetyl-CoA(4-) <=> 2 acetyl-CoA(4-)  (intracellular)
   Genes: W7S_02505 or W7S_02570 or W7S_02675 or W7S_03540 or W7S_04175 or W7S_04470 or W7S_04675 or W7S_05400 or W7S_06730 or W7S_06860 or W7S_08275 or W7S_08285 or W7S_08680 or W7S_09785 or W7S_10965 or W7S_13015 or W7S_18865 or W7S_24175
   KEGG R00238

4. (S)-3-hydroxy-3-methylglutaryl-CoA acetoacetate-lyase (acetyl-CoA-forming), EC 4.1.3.4
   acetoacetate + acetyl-CoA(4-) <=> (3S)-3-hydroxy-3-methylglutaryl-CoA(5-)  (intracellular)
   Genes: W7S_08070 or W7S_19385
   KEGG R01360

Genes: W7S_02505, W7S_02570, W7S_02675, W7S_03540, W7S_04175, W7S_04470, W7S_04675, W7S_05400, W7S_06730, W7S_06860, W7S_08275, W7S_08285, W7S_08680, W7S_09785, W7S_10965, W7S_13015, W7S_18865, W7S_24175, W7S_08070, W7S_19385, W7S_16890, W7S_23570